Path2Models BMID000000141136: Propanoate metabolism
Organism: Methanococcus maripaludis X1
6 reactions and 9 genes.
The model assigns no subsystems; reactions are grouped by the KEGG pathway of their KEGG reaction, so a group may be only a fragment of its pathway. Arrows are two-way because the pipeline did not curate directions.

reaction | equation | compartment | EC | gene rule | PMID
Acetyl-CoA:acetyl-CoA C-acetyltransferase | CoA + acetoacetyl-CoA(4-) <=> 2 acetyl-CoA(4-) | intracellular | 2.3.1.16, 2.3.1.9 | GYY_RS06725 [GYY_06890] | -
Propionyladenylate:CoA propionyltransferase | H(+) + AMP + propionyl-CoA(4-) <=> CoA + propanoyl-AMP(1-) | intracellular | 6.2.1.1, 6.2.1.17 | acs [GYY_00755] or GYY_RS07035 [GYY_07205] | -
ATP:propanoate adenylyltransferase | H(+) + ATP + propionate <=> diphosphate(3-) + propanoyl-AMP(1-) | intracellular | 2.8.3.1, 6.2.1.1, 6.2.1.17 | acs [GYY_00755] or GYY_RS07035 [GYY_07205] | -
2-oxobutanoate:ferredoxin 2-oxidoreductase (CoA-propanoylating) | 2 H(+) + CO(2) + 2 reduced ferredoxin + propionyl-CoA(4-) <=> CoA + 2-oxobutanoate + 2 oxidized ferredoxin | intracellular | 1.2.7.1, 1.2.7.2 | porB [GYY_08360] or porA [GYY_08365] or porD [GYY_08370] or GYY_RS08210 [GYY_08375] | -
Succinate:CoA ligase (ADP-forming) | ADP + phosphate + succinyl-CoA(5-) <=> CoA + succinate(2-) + ATP | intracellular | 6.2.1.4, 6.2.1.5 | sucD [GYY_05600] or sucC [GYY_06350] | -
Succinate:CoA ligase (GDP-forming) | H(+) + CoA + succinate(2-) + GTP <=> GDP(2-) + phosphate + succinyl-CoA(5-) | intracellular | 6.2.1.4 | sucD [GYY_05600] or sucC [GYY_06350] | -

Genes: sucD, sucC, GYY_RS06725, acs, GYY_RS07035, porB, porA, porD, GYY_RS08210